A KEGG organism pathway
Organism: Flavobacterium cerinum (Prokaryotes > Bacteria > Bacteroidota > Flavobacterium) (part 1 of 6)
Projected from a reference pathway through KEGG orthologs, so not all of it need apply to this organism.

Reaction sequence 1
1) Acetyl-[acyl-carrier protein] + Malonyl-[acyl-carrier protein] <=> Acetoacetyl-[acp]. Acetyl-[acyl-carrier protein] + Malonyl-[acyl-carrier protein] <=> Acetoacetyl-[acp] + CO2 + Acyl-carrier protein (R04355, EC 2.3.1.179). Catalysed by 3-oxoacyl-[acyl-carrier-protein] synthase II: fabF (NOX80_02680), fabF (NOX80_16675).
2) Acetoacetyl-[acp] <=> (3R)-3-Hydroxybutanoyl-[acyl-carrier protein]. (3R)-3-Hydroxybutanoyl-[acyl-carrier protein] + NADP+ <=> Acetoacetyl-[acp] + NADPH + H+ (R04533, EC 1.1.1.100). Catalysed by 3-oxoacyl-[acyl-carrier protein] reductase: fabG (NOX80_13445).
3) (3R)-3-Hydroxybutanoyl-[acyl-carrier protein] <=> But-2-enoyl-[acyl-carrier protein]. (3R)-3-Hydroxybutanoyl-[acyl-carrier protein] <=> But-2-enoyl-[acyl-carrier protein] + H2O (R04428, EC 4.2.1.59). Catalysed by 3-hydroxyacyl-[acyl-carrier-protein] dehydratase: NOX80_01450; UDP-3-O-[3-hydroxymyristoyl] N-acetylglucosamine deacetylase / 3-hydroxyacyl-[acyl-carrier-protein] dehydratase: NOX80_13490.
4) But-2-enoyl-[acyl-carrier protein] <=> Butyryl-[acp]. Butyryl-[acp] + NAD+ <=> But-2-enoyl-[acyl-carrier protein] + NADH + H+ (R04429, EC 1.3.1.9). Catalysed by enoyl-[acyl-carrier protein] reductase I: NOX80_17325; enoyl-[acyl-carrier protein] reductase II: NOX80_11680. Alternatively: Butyryl-[acp] + NADP+ <=> But-2-enoyl-[acyl-carrier protein] + NADPH + H+ (R04430, EC 1.3.1.10). Catalysed by enoyl-[acyl-carrier protein] reductase I: NOX80_17325.
5) Butyryl-[acp] + Malonyl-[acyl-carrier protein] <=> 3-Oxohexanoyl-[acp]. Butyryl-[acp] + Malonyl-[acyl-carrier protein] <=> 3-Oxohexanoyl-[acp] + CO2 + Acyl-carrier protein (R04952, EC 2.3.1.179). Catalysed by 3-oxoacyl-[acyl-carrier-protein] synthase II: fabF.
6) 3-Oxohexanoyl-[acp] <=> (3R)-3-Hydroxyhexanoyl-[acyl-carrier protein]. (3R)-3-Hydroxyhexanoyl-[acyl-carrier protein] + NADP+ <=> 3-Oxohexanoyl-[acp] + NADPH + H+ (R04953, EC 1.1.1.100). Catalysed by 3-oxoacyl-[acyl-carrier protein] reductase: fabG.
7) (3R)-3-Hydroxyhexanoyl-[acyl-carrier protein] <=> trans-Hex-2-enoyl-[acp]. (3R)-3-Hydroxyhexanoyl-[acyl-carrier protein] <=> trans-Hex-2-enoyl-[acp] + H2O (R04954, EC 4.2.1.59). Catalysed by 3-hydroxyacyl-[acyl-carrier-protein] dehydratase: NOX80_01450; UDP-3-O-[3-hydroxymyristoyl] N-acetylglucosamine deacetylase / 3-hydroxyacyl-[acyl-carrier-protein] dehydratase: NOX80_13490.
8) trans-Hex-2-enoyl-[acp] <=> Hexanoyl-[acp]. Hexanoyl-[acp] + NAD+ <=> trans-Hex-2-enoyl-[acp] + NADH + H+ (R04955, EC 1.3.1.9). Catalysed by enoyl-[acyl-carrier protein] reductase I: NOX80_17325; enoyl-[acyl-carrier protein] reductase II: NOX80_11680. Alternatively: Hexanoyl-[acp] + NADP+ <=> trans-Hex-2-enoyl-[acp] + NADPH + H+ (R04956, EC 1.3.1.10). Catalysed by enoyl-[acyl-carrier protein] reductase I: NOX80_17325.
9) Hexanoyl-[acp] + Malonyl-[acyl-carrier protein] <=> 3-Oxooctanoyl-[acp]. Hexanoyl-[acp] + Malonyl-[acyl-carrier protein] <=> 3-Oxooctanoyl-[acp] + CO2 + Acyl-carrier protein (R04957, EC 2.3.1.179). Catalysed by 3-oxoacyl-[acyl-carrier-protein] synthase II: fabF.
10) 3-Oxooctanoyl-[acp] <=> (3R)-3-Hydroxyoctanoyl-[acyl-carrier protein]. (3R)-3-Hydroxyoctanoyl-[acyl-carrier protein] + NADP+ <=> 3-Oxooctanoyl-[acp] + NADPH + H+ (R04536, EC 1.1.1.100). Catalysed by 3-oxoacyl-[acyl-carrier protein] reductase: fabG.
11) (3R)-3-Hydroxyoctanoyl-[acyl-carrier protein] <=> trans-Oct-2-enoyl-[acp]. (3R)-3-Hydroxyoctanoyl-[acyl-carrier protein] <=> trans-Oct-2-enoyl-[acp] + H2O (R04537, EC 4.2.1.59). Catalysed by 3-hydroxyacyl-[acyl-carrier-protein] dehydratase: NOX80_01450; UDP-3-O-[3-hydroxymyristoyl] N-acetylglucosamine deacetylase / 3-hydroxyacyl-[acyl-carrier-protein] dehydratase: NOX80_13490.
12) trans-Oct-2-enoyl-[acp] <=> Octanoyl-[acp]. Octanoyl-[acp] + NAD+ <=> trans-Oct-2-enoyl-[acp] + NADH + H+ (R04958, EC 1.3.1.9). Catalysed by enoyl-[acyl-carrier protein] reductase I: NOX80_17325; enoyl-[acyl-carrier protein] reductase II: NOX80_11680. Alternatively: Octanoyl-[acp] + NADP+ <=> trans-Oct-2-enoyl-[acp] + NADPH + H+ (R04959, EC 1.3.1.10). Catalysed by enoyl-[acyl-carrier protein] reductase I: NOX80_17325.
13) Octanoyl-[acp] + Malonyl-[acyl-carrier protein] <=> 3-Oxodecanoyl-[acp]. Octanoyl-[acp] + Malonyl-[acyl-carrier protein] <=> 3-Oxodecanoyl-[acp] + CO2 + Acyl-carrier protein (R04960, EC 2.3.1.179). Catalysed by 3-oxoacyl-[acyl-carrier-protein] synthase II: fabF.
14) 3-Oxodecanoyl-[acp] <=> (3R)-3-Hydroxydecanoyl-[acyl-carrier protein]. (3R)-3-Hydroxydecanoyl-[acyl-carrier protein] + NADP+ <=> 3-Oxodecanoyl-[acp] + NADPH (R04534, EC 1.1.1.100). Catalysed by 3-oxoacyl-[acyl-carrier protein] reductase: fabG.
15) (3R)-3-Hydroxydecanoyl-[acyl-carrier protein] <=> trans-Dec-2-enoyl-[acp]. (3R)-3-Hydroxydecanoyl-[acyl-carrier protein] <=> trans-Dec-2-enoyl-[acp] + H2O (R04535, EC 4.2.1.59). Catalysed by 3-hydroxyacyl-[acyl-carrier-protein] dehydratase: NOX80_01450; UDP-3-O-[3-hydroxymyristoyl] N-acetylglucosamine deacetylase / 3-hydroxyacyl-[acyl-carrier-protein] dehydratase: NOX80_13490.
16) trans-Dec-2-enoyl-[acp] <=> Decanoyl-[acp]. Decanoyl-[acp] + NAD+ <=> trans-Dec-2-enoyl-[acp] + NADH + H+ (R04961, EC 1.3.1.9). Catalysed by enoyl-[acyl-carrier protein] reductase I: NOX80_17325; enoyl-[acyl-carrier protein] reductase II: NOX80_11680. Alternatively: Decanoyl-[acp] + NADP+ <=> trans-Dec-2-enoyl-[acp] + NADPH + H+ (R04962, EC 1.3.1.10). Catalysed by enoyl-[acyl-carrier protein] reductase I: NOX80_17325.
17) Decanoyl-[acp] + Malonyl-[acyl-carrier protein] <=> 3-Oxododecanoyl-[acp]. Decanoyl-[acp] + Malonyl-[acyl-carrier protein] <=> 3-Oxododecanoyl-[acp] + CO2 + Acyl-carrier protein (R04963, EC 2.3.1.179). Catalysed by 3-oxoacyl-[acyl-carrier-protein] synthase II: fabF.
18) 3-Oxododecanoyl-[acp] <=> (3R)-3-Hydroxydodecanoyl-[acyl-carrier protein]. (3R)-3-Hydroxydodecanoyl-[acyl-carrier protein] + NADP+ <=> 3-Oxododecanoyl-[acp] + NADPH + H+ (R04964, EC 1.1.1.100). Catalysed by 3-oxoacyl-[acyl-carrier protein] reductase: fabG.
19) (3R)-3-Hydroxydodecanoyl-[acyl-carrier protein] <=> trans-Dodec-2-enoyl-[acp]. (3R)-3-Hydroxydodecanoyl-[acyl-carrier protein] <=> trans-Dodec-2-enoyl-[acp] + H2O (R04965, EC 4.2.1.59). Catalysed by 3-hydroxyacyl-[acyl-carrier-protein] dehydratase: NOX80_01450; UDP-3-O-[3-hydroxymyristoyl] N-acetylglucosamine deacetylase / 3-hydroxyacyl-[acyl-carrier-protein] dehydratase: NOX80_13490.
20) trans-Dodec-2-enoyl-[acp] <=> Dodecanoyl-[acyl-carrier protein]. Dodecanoyl-[acyl-carrier protein] + NAD+ <=> trans-Dodec-2-enoyl-[acp] + NADH + H+ (R04724, EC 1.3.1.9). Catalysed by enoyl-[acyl-carrier protein] reductase I: NOX80_17325; enoyl-[acyl-carrier protein] reductase II: NOX80_11680. Alternatively: Dodecanoyl-[acyl-carrier protein] + NADP+ <=> trans-Dodec-2-enoyl-[acp] + NADPH + H+ (R04725, EC 1.3.1.10). Catalysed by enoyl-[acyl-carrier protein] reductase I: NOX80_17325.
21) Dodecanoyl-[acyl-carrier protein] + Malonyl-[acyl-carrier protein] <=> 3-Oxotetradecanoyl-[acp]. Dodecanoyl-[acyl-carrier protein] + Malonyl-[acyl-carrier protein] <=> 3-Oxotetradecanoyl-[acp] + CO2 + Acyl-carrier protein (R04726, EC 2.3.1.179). Catalysed by 3-oxoacyl-[acyl-carrier-protein] synthase II: fabF.
22) 3-Oxotetradecanoyl-[acp] <=> (3R)-3-Hydroxytetradecanoyl-[acyl-carrier protein]. (3R)-3-Hydroxytetradecanoyl-[acyl-carrier protein] + NADP+ <=> 3-Oxotetradecanoyl-[acp] + NADPH + H+ (R04566, EC 1.1.1.100). Catalysed by 3-oxoacyl-[acyl-carrier protein] reductase: fabG.
23) (3R)-3-Hydroxytetradecanoyl-[acyl-carrier protein] <=> trans-Tetradec-2-enoyl-[acp]. (3R)-3-Hydroxytetradecanoyl-[acyl-carrier protein] <=> trans-Tetradec-2-enoyl-[acp] + H2O (R04568, EC 4.2.1.59). Catalysed by 3-hydroxyacyl-[acyl-carrier-protein] dehydratase: NOX80_01450; UDP-3-O-[3-hydroxymyristoyl] N-acetylglucosamine deacetylase / 3-hydroxyacyl-[acyl-carrier-protein] dehydratase: NOX80_13490.
24) trans-Tetradec-2-enoyl-[acp] <=> Tetradecanoyl-[acp]. Tetradecanoyl-[acp] + NAD+ <=> trans-Tetradec-2-enoyl-[acp] + NADH + H+ (R04966, EC 1.3.1.9). Catalysed by enoyl-[acyl-carrier protein] reductase I: NOX80_17325; enoyl-[acyl-carrier protein] reductase II: NOX80_11680. Alternatively: Tetradecanoyl-[acp] + NADP+ <=> trans-Tetradec-2-enoyl-[acp] + NADPH + H+ (R04967, EC 1.3.1.10). Catalysed by enoyl-[acyl-carrier protein] reductase I: NOX80_17325.
25) Tetradecanoyl-[acp] + Malonyl-[acyl-carrier protein] <=> 3-Oxohexadecanoyl-[acp]. Tetradecanoyl-[acp] + Malonyl-[acyl-carrier protein] <=> 3-Oxohexadecanoyl-[acp] + CO2 + Acyl-carrier protein (R04968, EC 2.3.1.179). Catalysed by 3-oxoacyl-[acyl-carrier-protein] synthase II: fabF.
26) 3-Oxohexadecanoyl-[acp] <=> (3R)-3-Hydroxypalmitoyl-[acyl-carrier protein]. (3R)-3-Hydroxypalmitoyl-[acyl-carrier protein] + NADP+ <=> 3-Oxohexadecanoyl-[acp] + NADPH + H+ (R04543, EC 1.1.1.100). Catalysed by 3-oxoacyl-[acyl-carrier protein] reductase: fabG.
27) (3R)-3-Hydroxypalmitoyl-[acyl-carrier protein] <=> trans-Hexadec-2-enoyl-[acp]. (3R)-3-Hydroxypalmitoyl-[acyl-carrier protein] <=> trans-Hexadec-2-enoyl-[acp] + H2O (R04544, EC 4.2.1.59). Catalysed by 3-hydroxyacyl-[acyl-carrier-protein] dehydratase: NOX80_01450; UDP-3-O-[3-hydroxymyristoyl] N-acetylglucosamine deacetylase / 3-hydroxyacyl-[acyl-carrier-protein] dehydratase: NOX80_13490.
28) trans-Hexadec-2-enoyl-[acp] <=> Hexadecanoyl-[acp]. Hexadecanoyl-[acp] + NAD+ <=> trans-Hexadec-2-enoyl-[acp] + NADH + H+ (R04969, EC 1.3.1.9). Catalysed by enoyl-[acyl-carrier protein] reductase I: NOX80_17325; enoyl-[acyl-carrier protein] reductase II: NOX80_11680. Alternatively: Hexadecanoyl-[acp] + NADP+ <=> trans-Hexadec-2-enoyl-[acp] + NADPH + H+ (R04970, EC 1.3.1.10). Catalysed by enoyl-[acyl-carrier protein] reductase I: NOX80_17325.

Reaction sequence 2
1) Acetyl-CoA + Oxaloacetate <=> Citrate. Citrate + CoA <=> Acetyl-CoA + H2O + Oxaloacetate (R00351, EC 2.3.3.1). Catalysed by citrate synthase: NOX80_07290.
2) Citrate <=> Isocitrate. Citrate <=> cis-Aconitate + H2O (R01325, EC 4.2.1.3). Catalysed by aconitate hydratase A / 2-methylisocitrate dehydratase: NOX80_00055. Then: Isocitrate <=> cis-Aconitate + H2O (R01900, EC 4.2.1.3). Catalysed by aconitate hydratase A / 2-methylisocitrate dehydratase: NOX80_00055. Alternatively: Citrate <=> Isocitrate (R01324, EC 4.2.1.3). Catalysed by aconitate hydratase A / 2-methylisocitrate dehydratase: NOX80_00055.
3) Isocitrate <=> 2-Oxoglutarate. Isocitrate + NADP+ <=> Oxalosuccinate + NADPH + H+ (R01899, EC 1.1.1.42). Catalysed by isocitrate dehydrogenase: NOX80_11845. Then: Oxalosuccinate <=> 2-Oxoglutarate + CO2 (R00268, EC 1.1.1.42). Catalysed by isocitrate dehydrogenase: NOX80_11845. Alternatively: Isocitrate + NADP+ <=> 2-Oxoglutarate + CO2 + NADPH + H+ (R00267, EC 1.1.1.42). Catalysed by isocitrate dehydrogenase: NOX80_11845.
4) 2-Oxoglutarate + Enzyme N6-(lipoyl)lysine => [Dihydrolipoyllysine-residue succinyltransferase] S-succinyldihydrolipoyllysine. 2-Oxoglutarate + Thiamin diphosphate <=> 3-Carboxy-1-hydroxypropyl-ThPP + CO2 (R00621, EC 1.2.4.2). Catalysed by 2-oxoglutarate dehydrogenase E1 component: NOX80_02185. Then: 3-Carboxy-1-hydroxypropyl-ThPP + Enzyme N6-(lipoyl)lysine <=> [Dihydrolipoyllysine-residue succinyltransferase] S-succinyldihydrolipoyllysine + Thiamin diphosphate (R03316, EC 1.2.4.2). Catalysed by 2-oxoglutarate dehydrogenase E1 component: NOX80_02185. Alternatively: 2-Oxoglutarate + Enzyme N6-(lipoyl)lysine <=> [Dihydrolipoyllysine-residue succinyltransferase] S-succinyldihydrolipoyllysine + CO2 (R01700, EC 1.2.4.2). Catalysed by 2-oxoglutarate dehydrogenase E1 component: NOX80_02185.
5) [Dihydrolipoyllysine-residue succinyltransferase] S-succinyldihydrolipoyllysine => Succinyl-CoA + Enzyme N6-(dihydrolipoyl)lysine. Succinyl-CoA + Enzyme N6-(dihydrolipoyl)lysine <=> CoA + [Dihydrolipoyllysine-residue succinyltransferase] S-succinyldihydrolipoyllysine (R02570, EC 2.3.1.61). Catalysed by 2-oxoglutarate dehydrogenase E2 component (dihydrolipoamide succinyltransferase): odhB (NOX80_02180), NOX80_08485.
6) Enzyme N6-(dihydrolipoyl)lysine <=> Enzyme N6-(lipoyl)lysine. Enzyme N6-(dihydrolipoyl)lysine + NAD+ <=> Enzyme N6-(lipoyl)lysine + NADH + H+ (R07618, EC 1.8.1.4). Catalysed by dihydrolipoyl dehydrogenase: lpdA (NOX80_12480), lpdA (NOX80_15550).
7) Succinyl-CoA <=> Succinate. ATP + Succinate + CoA <=> ADP + Orthophosphate + Succinyl-CoA (R00405, EC 6.2.1.5). Catalysed by succinyl-CoA synthetase alpha subunit: sucD (NOX80_13465); succinyl-CoA synthetase beta subunit: sucC (NOX80_15415). Alternatively: Succinyl-CoA + Acetate <=> Acetyl-CoA + Succinate (R10343, EC 2.8.3.18). Catalysed by succinyl-CoA:acetate CoA-transferase: NOX80_15270.
8) Succinate <=> Fumarate. Quinone + Succinate <=> Hydroquinone + Fumarate (R02164, EC 1.3.5.1). Catalysed by succinate dehydrogenase flavoprotein subunit: NOX80_02600, NOX80_11590; succinate dehydrogenase iron-sulfur subunit: NOX80_02595, NOX80_11595; succinate dehydrogenase cytochrome b subunit: NOX80_02605, NOX80_11585.
9) Fumarate <=> (S)-Malate. (S)-Malate <=> Fumarate + H2O (R01082, EC 4.2.1.2). Catalysed by fumarate hydratase, class II: fumC (NOX80_10000).
10) (S)-Malate <=> Oxaloacetate. (S)-Malate + NAD+ <=> Oxaloacetate + NADH + H+ (R00342, EC 1.1.1.37). Catalysed by malate dehydrogenase: mdh (NOX80_17800). Alternatively: (S)-Malate + Quinone <=> Oxaloacetate + Hydroquinone (R00361, EC 1.1.5.4). Catalysed by malate dehydrogenase (quinone): NOX80_16710.

Reaction sequence 3
1) 5-Phospho-alpha-D-ribose 1-diphosphate + L-Glutamine <=> 5-Phosphoribosylamine. 5-Phosphoribosylamine + Diphosphate + L-Glutamate <=> L-Glutamine + 5-Phospho-alpha-D-ribose 1-diphosphate + H2O (R01072, EC 2.4.2.14). Catalysed by amidophosphoribosyltransferase: NOX80_02655.
2) 5-Phosphoribosylamine <=> 5'-Phosphoribosylglycinamide. ATP + 5-Phosphoribosylamine + Glycine <=> ADP + Orthophosphate + 5'-Phosphoribosylglycinamide (R04144, EC 6.3.4.13). Catalysed by phosphoribosylamine---glycine ligase: purD (NOX80_03460).
3) 5'-Phosphoribosylglycinamide <=> 5'-Phosphoribosyl-N-formylglycinamide. 10-Formyltetrahydrofolate + 5'-Phosphoribosylglycinamide <=> Tetrahydrofolate + 5'-Phosphoribosyl-N-formylglycinamide (R04325, EC 2.1.2.2). Catalysed by phosphoribosylglycinamide formyltransferase 1: NOX80_02670. Alternatively: Formate + ATP + 5'-Phosphoribosylglycinamide <=> ADP + Orthophosphate + 5'-Phosphoribosyl-N-formylglycinamide (R06974, EC 6.3.1.21). Catalysed by phosphoribosylglycinamide formyltransferase 2: purT (NOX80_01105).
4) 5'-Phosphoribosyl-N-formylglycinamide <=> 2-(Formamido)-N1-(5'-phosphoribosyl)acetamidine. ATP + 5'-Phosphoribosyl-N-formylglycinamide + L-Glutamine + H2O <=> ADP + Orthophosphate + 2-(Formamido)-N1-(5'-phosphoribosyl)acetamidine + L-Glutamate (R04463, EC 6.3.5.3). Catalysed by phosphoribosylformylglycinamidine synthase: purL (NOX80_10410).
5) 2-(Formamido)-N1-(5'-phosphoribosyl)acetamidine <=> Aminoimidazole ribotide. ATP + 2-(Formamido)-N1-(5'-phosphoribosyl)acetamidine <=> ADP + Orthophosphate + Aminoimidazole ribotide (R04208, EC 6.3.3.1). Catalysed by phosphoribosylformylglycinamidine cyclo-ligase: NOX80_16740.
6) Aminoimidazole ribotide <=> 5-Carboxyamino-1-(5-phospho-D-ribosyl)imidazole. ATP + Aminoimidazole ribotide + HCO3- <=> ADP + Orthophosphate + 5-Carboxyamino-1-(5-phospho-D-ribosyl)imidazole (R07404, EC 6.3.4.18). Catalysed by 5-(carboxyamino)imidazole ribonucleotide synthase: NOX80_06965.
7) 5-Carboxyamino-1-(5-phospho-D-ribosyl)imidazole <=> 1-(5-Phospho-D-ribosyl)-5-amino-4-imidazolecarboxylate (R07405, EC 5.4.99.18). Catalysed by 5-(carboxyamino)imidazole ribonucleotide mutase: purE (NOX80_06960).
8) 1-(5-Phospho-D-ribosyl)-5-amino-4-imidazolecarboxylate <=> 1-(5'-Phosphoribosyl)-5-amino-4-(N-succinocarboxamide)-imidazole. ATP + 1-(5-Phospho-D-ribosyl)-5-amino-4-imidazolecarboxylate + L-Aspartate <=> ADP + Orthophosphate + 1-(5'-Phosphoribosyl)-5-amino-4-(N-succinocarboxamide)-imidazole (R04591, EC 6.3.2.6). Catalysed by phosphoribosylaminoimidazole-succinocarboxamide synthase: NOX80_12540.
9) 1-(5'-Phosphoribosyl)-5-amino-4-(N-succinocarboxamide)-imidazole <=> 1-(5'-Phosphoribosyl)-5-amino-4-imidazolecarboxamide. 1-(5'-Phosphoribosyl)-5-amino-4-(N-succinocarboxamide)-imidazole <=> Fumarate + 1-(5'-Phosphoribosyl)-5-amino-4-imidazolecarboxamide (R04559, EC 4.3.2.2). Catalysed by adenylosuccinate lyase: purB (NOX80_16980).
10) 1-(5'-Phosphoribosyl)-5-amino-4-imidazolecarboxamide <=> 1-(5'-Phosphoribosyl)-5-formamido-4-imidazolecarboxamide. 10-Formyltetrahydrofolate + 1-(5'-Phosphoribosyl)-5-amino-4-imidazolecarboxamide <=> Tetrahydrofolate + 1-(5'-Phosphoribosyl)-5-formamido-4-imidazolecarboxamide (R04560, EC 2.1.2.3). Catalysed by phosphoribosylaminoimidazolecarboxamide formyltransferase / IMP cyclohydrolase: purH (NOX80_01135).
11) 1-(5'-Phosphoribosyl)-5-formamido-4-imidazolecarboxamide <=> IMP. IMP + H2O <=> 1-(5'-Phosphoribosyl)-5-formamido-4-imidazolecarboxamide (R01127, EC 3.5.4.10). Catalysed by phosphoribosylaminoimidazolecarboxamide formyltransferase / IMP cyclohydrolase: purH.

Reaction sequence 4
1) Pyruvate <=> (S)-2-Acetolactate. (S)-2-Acetolactate + CO2 <=> 2 Pyruvate (R00226, EC 2.2.1.6). Catalysed by acetolactate synthase I/II/III large subunit: ilvB (NOX80_15070); acetolactate synthase I/III small subunit: ilvN (NOX80_15065).
2) (S)-2-Acetolactate <=> 3-Hydroxy-3-methyl-2-oxobutanoic acid (R05071, EC 1.1.1.86). Catalysed by ketol-acid reductoisomerase: ilvC (NOX80_15060).
3) 3-Hydroxy-3-methyl-2-oxobutanoic acid => (R)-2,3-Dihydroxy-3-methylbutanoate. (R)-2,3-Dihydroxy-3-methylbutanoate + NADP+ <=> 3-Hydroxy-3-methyl-2-oxobutanoic acid + NADPH + H+ (R04440, EC 1.1.1.86). Catalysed by ketol-acid reductoisomerase: ilvC.
- Alternative to steps 2-3: (S)-2-Acetolactate => (R)-2,3-Dihydroxy-3-methylbutanoate. (R)-2,3-Dihydroxy-3-methylbutanoate + NADP+ <=> (S)-2-Acetolactate + NADPH + H+ (R04439, EC 1.1.1.86). Catalysed by ketol-acid reductoisomerase: ilvC.
4) (R)-2,3-Dihydroxy-3-methylbutanoate <=> 3-Methyl-2-oxobutanoic acid. (R)-2,3-Dihydroxy-3-methylbutanoate <=> 3-Methyl-2-oxobutanoic acid + H2O (R04441, EC 4.2.1.9). Catalysed by dihydroxy-acid dehydratase: ilvD (NOX80_15075).
5) 3-Methyl-2-oxobutanoic acid <=> L-Valine. L-Valine + 2-Oxoglutarate <=> 3-Methyl-2-oxobutanoic acid + L-Glutamate (R01214, EC 2.6.1.42). Catalysed by branched-chain amino acid aminotransferase: NOX80_10135, NOX80_15080, NOX80_18505.
6) New starting compound: 2-Oxobutanoate <=> (S)-2-Aceto-2-hydroxybutanoate. Pyruvate + 2-Oxobutanoate <=> (S)-2-Aceto-2-hydroxybutanoate + CO2 (R08648, EC 2.2.1.6). Catalysed by acetolactate synthase I/II/III large subunit: ilvB; acetolactate synthase I/III small subunit: ilvN.
7) (S)-2-Aceto-2-hydroxybutanoate <=> (R)-3-Hydroxy-3-methyl-2-oxopentanoate (R05069, EC 1.1.1.86). Catalysed by ketol-acid reductoisomerase: ilvC.
8) (R)-3-Hydroxy-3-methyl-2-oxopentanoate => (R)-2,3-Dihydroxy-3-methylpentanoate. (R)-2,3-Dihydroxy-3-methylpentanoate + NADP+ <=> (R)-3-Hydroxy-3-methyl-2-oxopentanoate + NADPH + H+ (R05068, EC 1.1.1.86). Catalysed by ketol-acid reductoisomerase: ilvC.
9) (R)-2,3-Dihydroxy-3-methylpentanoate <=> (S)-3-Methyl-2-oxopentanoic acid. (R)-2,3-Dihydroxy-3-methylpentanoate <=> (S)-3-Methyl-2-oxopentanoic acid + H2O (R05070, EC 4.2.1.9). Catalysed by dihydroxy-acid dehydratase: ilvD.
10) (S)-3-Methyl-2-oxopentanoic acid <=> L-Isoleucine. L-Isoleucine + 2-Oxoglutarate <=> (S)-3-Methyl-2-oxopentanoic acid + L-Glutamate (R02199, EC 2.6.1.42). Catalysed by branched-chain amino acid aminotransferase: NOX80_10135, NOX80_15080, NOX80_18505.

Reaction sequence 5
1) L-Glutamate <=> L-Glutamyl-tRNA(Glu). tRNA(Glu) + L-Glutamate + ATP <=> L-Glutamyl-tRNA(Glu) + Diphosphate + AMP (R05578, EC 6.1.1.17). Catalysed by glutamyl-tRNA synthetase: gltX (NOX80_03690).
2) L-Glutamyl-tRNA(Glu) <=> (S)-4-Amino-5-oxopentanoate. L-Glutamyl-tRNA(Glu) + NADPH + H+ <=> (S)-4-Amino-5-oxopentanoate + tRNA(Glu) + NADP+ (R04109, EC 1.2.1.70). Catalysed by glutamyl-tRNA reductase: hemA (NOX80_02935).
3) (S)-4-Amino-5-oxopentanoate <=> 5-Aminolevulinate. 5-Aminolevulinate <=> (S)-4-Amino-5-oxopentanoate (R02272, EC 5.4.3.8). Catalysed by glutamate-1-semialdehyde 2,1-aminomutase: hemL (NOX80_00315).
4) 5-Aminolevulinate <=> Porphobilinogen. 2 5-Aminolevulinate <=> Porphobilinogen + 2 H2O (R00036, EC 4.2.1.24). Catalysed by porphobilinogen synthase: hemB (NOX80_03180).
5) Porphobilinogen <=> Hydroxymethylbilane. 4 Porphobilinogen + H2O <=> Hydroxymethylbilane + 4 Ammonia (R00084, EC 2.5.1.61). Catalysed by hydroxymethylbilane synthase: hemC (NOX80_02940).
6) Hydroxymethylbilane <=> Uroporphyrinogen III. Hydroxymethylbilane <=> Uroporphyrinogen III + H2O (R03165, EC 4.2.1.75). Catalysed by uroporphyrinogen-III synthase: NOX80_01760, NOX80_02945.
7) Uroporphyrinogen III <=> Coproporphyrinogen III. Uroporphyrinogen III <=> Coproporphyrinogen III + 4 CO2 (R03197, EC 4.1.1.37). Catalysed by uroporphyrinogen decarboxylase: hemE (NOX80_02955).
8) Coproporphyrinogen III <=> Protoporphyrinogen IX. Coproporphyrinogen III + Oxygen <=> Protoporphyrinogen IX + 2 CO2 + 2 H2O (R03220, EC 1.3.3.3). Catalysed by coproporphyrinogen III oxidase: hemF (NOX80_02965). Alternatively: Coproporphyrinogen III + 2 S-Adenosyl-L-methionine <=> Protoporphyrinogen IX + 2 CO2 + 2 L-Methionine + 2 5'-Deoxyadenosine (R06895, EC 1.3.98.3). Catalysed by oxygen-independent coproporphyrinogen III oxidase: hemN (NOX80_11735).
9) Protoporphyrinogen IX <=> Protoporphyrin. Protoporphyrinogen IX + 3 Acceptor <=> Protoporphyrin + 3 Reduced acceptor (R12605, EC 1.3.99.-). Catalysed by protoporphyrinogen IX oxidase: NOX80_02920.
10) Protoporphyrin <=> Heme. Protoporphyrin + Fe2+ <=> Heme + 2 H+ (R00310, EC 4.98.1.1). Catalysed by protoporphyrin/coproporphyrin ferrochelatase: hemH (NOX80_02925).

Reaction sequence 6
1) 5-Phospho-alpha-D-ribose 1-diphosphate <=> 1-(5-Phospho-D-ribosyl)-ATP. 1-(5-Phospho-D-ribosyl)-ATP + Diphosphate <=> ATP + 5-Phospho-alpha-D-ribose 1-diphosphate (R01071, EC 2.4.2.17). Catalysed by ATP phosphoribosyltransferase: hisG (NOX80_12920).
2) 1-(5-Phospho-D-ribosyl)-ATP <=> Phosphoribosyl-AMP. 1-(5-Phospho-D-ribosyl)-ATP + H2O <=> Phosphoribosyl-AMP + Diphosphate (R04035, EC 3.6.1.31). Catalysed by phosphoribosyl-AMP cyclohydrolase / phosphoribosyl-ATP pyrophosphohydrolase: hisIE (NOX80_12955).
3) Phosphoribosyl-AMP <=> 5-(5-Phospho-D-ribosylaminoformimino)-1-(5-phosphoribosyl)-imidazole-4-carboxamide. Phosphoribosyl-AMP + H2O <=> 5-(5-Phospho-D-ribosylaminoformimino)-1-(5-phosphoribosyl)-imidazole-4-carboxamide (R04037, EC 3.5.4.19). Catalysed by phosphoribosyl-AMP cyclohydrolase / phosphoribosyl-ATP pyrophosphohydrolase: hisIE.
4) 5-(5-Phospho-D-ribosylaminoformimino)-1-(5-phosphoribosyl)-imidazole-4-carboxamide <=> N-(5'-Phospho-D-1'-ribulosylformimino)-5-amino-1-(5''-phospho-D-ribosyl)-4-imidazolecarboxamide (R04640, EC 5.3.1.16). Catalysed by phosphoribosylformimino-5-aminoimidazole carboxamide ribotide isomerase: hisA (NOX80_12945).
5) N-(5'-Phospho-D-1'-ribulosylformimino)-5-amino-1-(5''-phospho-D-ribosyl)-4-imidazolecarboxamide <=> D-erythro-1-(Imidazol-4-yl)glycerol 3-phosphate. N-(5'-Phospho-D-1'-ribulosylformimino)-5-amino-1-(5''-phospho-D-ribosyl)-4-imidazolecarboxamide + L-Glutamine <=> D-erythro-1-(Imidazol-4-yl)glycerol 3-phosphate + 1-(5'-Phosphoribosyl)-5-amino-4-imidazolecarboxamide + L-Glutamate (R04558, EC 4.3.2.10). Catalysed by imidazole glycerol-phosphate synthase subunit HisF: hisF (NOX80_12950); imidazole glycerol-phosphate synthase subunit HisH: hisH (NOX80_12940).
6) D-erythro-1-(Imidazol-4-yl)glycerol 3-phosphate <=> 3-(Imidazol-4-yl)-2-oxopropyl phosphate. D-erythro-1-(Imidazol-4-yl)glycerol 3-phosphate <=> 3-(Imidazol-4-yl)-2-oxopropyl phosphate + H2O (R03457, EC 4.2.1.19). Catalysed by imidazoleglycerol-phosphate dehydratase / histidinol-phosphatase: hisB (NOX80_12935).
7) 3-(Imidazol-4-yl)-2-oxopropyl phosphate <=> L-Histidinol phosphate. L-Histidinol phosphate + 2-Oxoglutarate <=> 3-(Imidazol-4-yl)-2-oxopropyl phosphate + L-Glutamate (R03243, EC 2.6.1.9). Catalysed by histidinol-phosphate aminotransferase: hisC (NOX80_12930).
8) L-Histidinol phosphate <=> L-Histidinol. L-Histidinol phosphate + H2O <=> L-Histidinol + Orthophosphate (R03013, EC 3.1.3.15). Catalysed by imidazoleglycerol-phosphate dehydratase / histidinol-phosphatase: hisB.
9) L-Histidinol <=> L-Histidinal. L-Histidinol + NAD+ <=> L-Histidinal + NADH + H+ (R03012, EC 1.1.1.23). Catalysed by histidinol dehydrogenase: hisD (NOX80_12925).
10) L-Histidinal <=> L-Histidine. L-Histidinal + H2O + NAD+ <=> L-Histidine + NADH + H+ (R01163, EC 1.1.1.23). Catalysed by histidinol dehydrogenase: hisD.

Reaction sequence 7
1) L-Aspartate <=> 4-Phospho-L-aspartate. ATP + L-Aspartate <=> ADP + 4-Phospho-L-aspartate (R00480, EC 2.7.2.4). Catalysed by aspartate kinase: NOX80_05140; bifunctional aspartokinase / homoserine dehydrogenase 1: thrA (NOX80_06350), thrA (NOX80_12190).
2) 4-Phospho-L-aspartate <=> L-Aspartate 4-semialdehyde. L-Aspartate 4-semialdehyde + Orthophosphate + NADP+ <=> 4-Phospho-L-aspartate + NADPH + H+ (R02291, EC 1.2.1.11). Catalysed by aspartate-semialdehyde dehydrogenase: NOX80_02375.
3) L-Aspartate 4-semialdehyde <=> (2S,4S)-4-Hydroxy-2,3,4,5-tetrahydrodipicolinate. L-Aspartate 4-semialdehyde + Pyruvate <=> (2S,4S)-4-Hydroxy-2,3,4,5-tetrahydrodipicolinate + H2O (R10147, EC 4.3.3.7). Catalysed by 4-hydroxy-tetrahydrodipicolinate synthase: dapA (NOX80_17365).
4) (2S,4S)-4-Hydroxy-2,3,4,5-tetrahydrodipicolinate <=> 2,3,4,5-Tetrahydrodipicolinate. 2,3,4,5-Tetrahydrodipicolinate + NAD+ + H2O <=> (2S,4S)-4-Hydroxy-2,3,4,5-tetrahydrodipicolinate + NADH + H+ (R04198, EC 1.17.1.8). Catalysed by 4-hydroxy-tetrahydrodipicolinate reductase: dapB (NOX80_08050), dapB (NOX80_16540). Alternatively: 2,3,4,5-Tetrahydrodipicolinate + NADP+ + H2O <=> (2S,4S)-4-Hydroxy-2,3,4,5-tetrahydrodipicolinate + NADPH + H+ (R04199, EC 1.17.1.8). Catalysed by 4-hydroxy-tetrahydrodipicolinate reductase: dapB.
5) 2,3,4,5-Tetrahydrodipicolinate <=> LL-2,6-Diaminoheptanedioate. LL-2,6-Diaminoheptanedioate + 2-Oxoglutarate <=> 2,3,4,5-Tetrahydrodipicolinate + L-Glutamate + H2O (R07613, EC 2.6.1.83). Catalysed by LL-diaminopimelate aminotransferase: NOX80_06395.
6) LL-2,6-Diaminoheptanedioate <=> meso-2,6-Diaminoheptanedioate (R02735, EC 5.1.1.7). Catalysed by diaminopimelate epimerase: dapF (NOX80_00035).
7) meso-2,6-Diaminoheptanedioate <=> L-Lysine. meso-2,6-Diaminoheptanedioate <=> L-Lysine + CO2 (R00451, EC 4.1.1.20). Catalysed by diaminopimelate decarboxylase: lysA (NOX80_16815).

Reaction sequence 8
1) ADP <=> dADP. dADP + Thioredoxin disulfide + H2O <=> Thioredoxin + ADP (R02017, EC 1.17.4.1). Catalysed by ribonucleoside-diphosphate reductase alpha chain: NOX80_05205, NOX80_16515; ribonucleoside-diphosphate reductase beta chain: NOX80_05200, NOX80_16510.
2) dADP <=> dATP. ATP + dADP <=> ADP + dATP (R01137, EC 2.7.4.6). Catalysed by nucleoside-diphosphate kinase: NOX80_08595.
3) New starting compound: GDP <=> dGDP. dGDP + Thioredoxin disulfide + H2O <=> GDP + Thioredoxin (R02019, EC 1.17.4.1). Catalysed by ribonucleoside-diphosphate reductase alpha chain: NOX80_05205, NOX80_16515; ribonucleoside-diphosphate reductase beta chain: NOX80_05200, NOX80_16510.
4) dGDP <=> dGTP. ATP + dGDP <=> ADP + dGTP (R01857, EC 2.7.4.6). Catalysed by nucleoside-diphosphate kinase: NOX80_08595.
5) New starting compound: CDP <=> dCDP. dCDP + Thioredoxin disulfide + H2O <=> Thioredoxin + CDP (R02024, EC 1.17.4.1). Catalysed by ribonucleoside-diphosphate reductase alpha chain: NOX80_05205, NOX80_16515; ribonucleoside-diphosphate reductase beta chain: NOX80_05200, NOX80_16510.
6) dCDP <=> dCTP. ATP + dCDP <=> ADP + dCTP (R02326, EC 2.7.4.6). Catalysed by nucleoside-diphosphate kinase: NOX80_08595.
7) New starting compound: UDP <=> dUDP. dUDP + Thioredoxin disulfide + H2O <=> Thioredoxin + UDP (R02018, EC 1.17.4.1). Catalysed by ribonucleoside-diphosphate reductase alpha chain: NOX80_05205, NOX80_16515; ribonucleoside-diphosphate reductase beta chain: NOX80_05200, NOX80_16510.
8) dUDP <=> dUTP. ATP + dUDP <=> ADP + dUTP (R02331, EC 2.7.4.6). Catalysed by nucleoside-diphosphate kinase: NOX80_08595.

Reaction sequence 9
1) Oxaloacetate <=> Phosphoenolpyruvate. ATP + Oxaloacetate <=> ADP + Phosphoenolpyruvate + CO2 (R00341, EC 4.1.1.49). Catalysed by phosphoenolpyruvate carboxykinase (ATP): pckA (NOX80_01765).
2) Phosphoenolpyruvate <=> 2-Phospho-D-glycerate. 2-Phospho-D-glycerate <=> Phosphoenolpyruvate + H2O (R00658, EC 4.2.1.11). Catalysed by enolase 1/2/3: eno (NOX80_07285).
3) 2-Phospho-D-glycerate <=> 3-Phospho-D-glycerate (R01518, EC 5.4.2.12). Catalysed by 2,3-bisphosphoglycerate-independent phosphoglycerate mutase: gpmI (NOX80_01055).
4) 3-Phospho-D-glycerate <=> 3-Phospho-D-glyceroyl phosphate. ATP + 3-Phospho-D-glycerate <=> ADP + 3-Phospho-D-glyceroyl phosphate (R01512, EC 2.7.2.3). Catalysed by phosphoglycerate kinase: NOX80_03760.
5) 3-Phospho-D-glyceroyl phosphate <=> D-Glyceraldehyde 3-phosphate. D-Glyceraldehyde 3-phosphate + Orthophosphate + NAD+ <=> 3-Phospho-D-glyceroyl phosphate + NADH + H+ (R01061, EC 1.2.1.12). Catalysed by glyceraldehyde 3-phosphate dehydrogenase (phosphorylating): NOX80_00045, gap (NOX80_07960), gap (NOX80_12440).
6) D-Glyceraldehyde 3-phosphate <=> Glycerone phosphate (R01015, EC 5.3.1.1). Catalysed by triosephosphate isomerase (TIM): tpiA (NOX80_17770).
7) Glycerone phosphate + D-Glyceraldehyde 3-phosphate <=> D-Fructose 1,6-bisphosphate. D-Fructose 1,6-bisphosphate <=> Glycerone phosphate + D-Glyceraldehyde 3-phosphate (R01068, EC 4.1.2.13). Catalysed by fructose-bisphosphate aldolase, class II: fbaA (NOX80_06205).
8) D-Fructose 1,6-bisphosphate <=> D-Fructose 6-phosphate. D-Fructose 1,6-bisphosphate + H2O <=> D-Fructose 6-phosphate + Orthophosphate (R00762, EC 3.1.3.11). Catalysed by fructose-1,6-bisphosphatase I: fbp (NOX80_05150).

Reaction sequence 10
1) L-Glutamyl-tRNA(Glu) <=> (S)-4-Amino-5-oxopentanoate. Reaction R04109 (hemA), as in step 2 of reaction sequence 5.
2) (S)-4-Amino-5-oxopentanoate <=> 5-Aminolevulinate. Reaction R02272 (hemL), as in step 3 of reaction sequence 5.
3) 5-Aminolevulinate <=> Porphobilinogen. Reaction R00036 (hemB), as in step 4 of reaction sequence 5.
4) Porphobilinogen <=> Hydroxymethylbilane. Reaction R00084 (hemC), as in step 5 of reaction sequence 5.
5) Hydroxymethylbilane <=> Uroporphyrinogen III. Reaction R03165 (NOX80_01760, NOX80_02945), as in step 6 of reaction sequence 5.
6) Uroporphyrinogen III <=> Precorrin 2. 2 S-Adenosyl-L-methionine + Uroporphyrinogen III <=> 2 S-Adenosyl-L-homocysteine + Precorrin 2 (R03194, EC 2.1.1.107). Catalysed by uroporphyrin-III C-methyltransferase / precorrin-2 dehydrogenase / sirohydrochlorin ferrochelatase: cobA (NOX80_11435).
7) Precorrin 2 <=> Sirohydrochlorin. Precorrin 2 + NAD+ <=> Sirohydrochlorin + NADH + H+ (R03947, EC 1.3.1.76). Catalysed by uroporphyrin-III C-methyltransferase / precorrin-2 dehydrogenase / sirohydrochlorin ferrochelatase: cobA.
8) Sirohydrochlorin <=> Siroheme. Siroheme + 2 H+ <=> Fe2+ + Sirohydrochlorin (R02864, EC 4.99.1.4). Catalysed by uroporphyrin-III C-methyltransferase / precorrin-2 dehydrogenase / sirohydrochlorin ferrochelatase: cobA.

Reaction sequence 11
1) Chorismate <=> Anthranilate. Chorismate + Ammonia <=> Anthranilate + Pyruvate + H2O (R00985, EC 4.1.3.27). Catalysed by anthranilate synthase component I: NOX80_11385; anthranilate synthase component II: NOX80_11380. Alternatively: Chorismate + L-Glutamine <=> Anthranilate + Pyruvate + L-Glutamate (R00986, EC 4.1.3.27). Catalysed by anthranilate synthase component I: NOX80_11385; anthranilate synthase component II: NOX80_11380.

Name of this pathway: Metabolic pathways - Flavobacterium cerinum
KEGG pathway fcu01100
Class: Pathway map
